One subsystem of Model Exported from COBRA Toolbox (emilpaulitz/PCM), a genome-scale metabolic model of an organism or community that the file does not name: 5 reactions and 3 genes.

1. 3-hydroxyglutaryl-[acp]-methyl-ester hydro-lyase, EC 4.2.1.59
   3-Hydroxyglutaryl-[acp] methyl ester <=> H2O, water + Enoylglutaryl-[acp] methyl ester  (chloroplast)
   Genes: LOC25493282

2. 3-hydroxypimeloyl-[acp]-methyl-ester hydro-lyase, EC 4.2.1.59
   3-Hydroxypimeloyl-[acp] methyl ester <=> H2O, water + Enoylpimeloyl-[acp] methyl ester  (chloroplast)
   Genes: LOC25493282

3. pimeloyl-CoA:L-alanine C-carboxyhexanoyltransferase (decarboxylating), EC 2.3.1.47
   L-Alanine + Pimeloyl-CoA => Coenzyme A + CO2, carbon dioxide + 4 H+, proton + 8-Amino-7-oxononanoate  (chloroplast)
   Note: Evidence and GPR from Uniprot or BRENDA

4. S-adenosyl-L-methionine:8-amino-7-oxononanoate aminotransferase, EC 2.6.1.62
   S-Adenosylmethionine + 8-Amino-7-oxononanoate <=> S-Adenosyl-4-methylthio-2-oxobutanoate + 7,8-Diaminononanoate  (chloroplast)
   Genes: Potri.006G170400 or Potri.018G095601
   Note: Evidence and GPR from Uniprot or BRENDA

5. 7,8-diaminononanoate:carbon-dioxide cyclo-ligase, EC 6.3.3.3
   Adenosine 5-triphosphate + CO2, carbon dioxide + 7,8-Diaminononanoate => Adenosine 5-diphosphate + Orthophosphate + 2 H+, proton + Dethiobiotin  (chloroplast)
   Genes: Potri.006G170400 or Potri.018G095601
   Note: Evidence and GPR from Uniprot or BRENDA

Genes: LOC25493282, Potri.006G170400, Potri.018G095601

Subsystem: Biotin metabolism